Biosynthesis of secondary metabolites - Kwoniella dejecticola (part 2 of 3)
KEGG pathway kdj01110
Organism: Kwoniella dejecticola (Eukaryotes > Fungi > Basidiomycetes > Tremellomycetes)
Genes are placed on KEGG's reference pathway by orthology. The organism may not use every step.

Ornithine-ammonia cycle (module M00978, partly present):
2) L-Glutamine <=> Carbamoyl phosphate. 2 ATP + L-Glutamine + HCO3- + H2O <=> 2 ADP + Orthophosphate + L-Glutamate + Carbamoyl phosphate (R00575, EC 6.3.5.5). Catalysed by carbamoyl-phosphate synthase large subunit: I303_101355 (28965064); carbamoyl-phosphate synthase small subunit: I303_101789 (28965774); carbamoyl-phosphate synthase / aspartate carbamoyltransferase: I303_105745 (28969466).
3) Carbamoyl phosphate <=> L-Citrulline. Carbamoyl phosphate + L-Ornithine <=> Orthophosphate + L-Citrulline (R01398, EC 2.1.3.3). Catalysed by ornithine carbamoyltransferase: I303_100991 (28964695).
4) L-Citrulline <=> N-(L-Arginino)succinate. ATP + L-Citrulline + L-Aspartate <=> AMP + Diphosphate + N-(L-Arginino)succinate (R01954, EC 6.3.4.5). Catalysed by argininosuccinate synthase: I303_101899 (28965664).
5) N-(L-Arginino)succinate <=> L-Arginine. N-(L-Arginino)succinate <=> Fumarate + L-Arginine (R01086, EC 4.3.2.1). Catalysed by argininosuccinate lyase: I303_101055 (28964757), I303_107967 (28971659).
6) L-Arginine <=> CO2 + Ammonia. Reaction R13308. No gene is listed for this step.

Pantothenate biosynthesis, valine/L-aspartate => pantothenate (module M00119, partly present):
1) L-Valine <=> 3-Methyl-2-oxobutanoic acid. Reaction R01214 (I303_100015, I303_105525), as in step 5 of module M00019.
2) 3-Methyl-2-oxobutanoic acid <=> 2-Dehydropantoate. Reaction R01226. No gene is listed for this step.
3) 2-Dehydropantoate <=> (R)-Pantoate. (R)-Pantoate + NADP+ <=> 2-Dehydropantoate + NADPH + H+ (R02472, EC 1.1.1.169). Catalysed by 2-dehydropantoate 2-reductase: I303_102582 (28966295), I303_106656 (28972400).
4) New starting compound: L-Aspartate <=> beta-Alanine. L-Aspartate <=> beta-Alanine + CO2 (R00489, EC 4.1.1.15). Catalysed by glutamate decarboxylase: I303_100348 (28964047).
5) (R)-Pantoate + beta-Alanine <=> Pantothenate. ATP + (R)-Pantoate + beta-Alanine <=> AMP + Diphosphate + Pantothenate (R02473, EC 6.3.2.1). Catalysed by pantoate--beta-alanine ligase: I303_101693 (28965870).

Phenylalanine biosynthesis, chorismate => phenylpyruvate => phenylalanine (module M00024, partly present):
1) Chorismate <=> Prephenate (R01715, EC 5.4.99.5). Catalysed by chorismate mutase: I303_107892 (28971593).
2) Prephenate <=> Phenylpyruvate. Reaction R01373. No gene is listed for this step.
3) Phenylpyruvate <=> L-Phenylalanine. L-Phenylalanine + 2-Oxoglutarate <=> Phenylpyruvate + L-Glutamate (R00694, EC 2.6.1.1, 2.6.1.5, 2.6.1.57, 2.6.1.9). Catalysed by tyrosine aminotransferase: I303_106785 (28972272); histidinol-phosphate aminotransferase: I303_103694; aromatic amino acid aminotransferase I / 2-aminoadipate transaminase: I303_103647 (28967367), I303_107514 (28970618), I303_108013 (28971703); aspartate aminotransferase, cytoplasmic: I303_108100 (28971790); aspartate aminotransferase, mitochondrial: I303_107624 (28971334), I303_107633 (28971343).

Ethylene biosynthesis, methionine => ethylene (module M00368, partly present):
1) L-Methionine <=> S-Adenosyl-L-methionine. Orthophosphate + Diphosphate + S-Adenosyl-L-methionine <=> ATP + L-Methionine + H2O (R00177, EC 2.5.1.6). Catalysed by S-adenosylmethionine synthetase: I303_100193 (28963894), I303_103790 (28967507).
2) S-Adenosyl-L-methionine <=> 1-Aminocyclopropane-1-carboxylate. S-Adenosyl-L-methionine <=> 1-Aminocyclopropane-1-carboxylate + 5'-Methylthioadenosine (R00179, EC 4.4.1.14). Catalysed by 1-aminocyclopropane-1-carboxylate synthase: I303_100588 (28964290), I303_104146 (28968574).
3) 1-Aminocyclopropane-1-carboxylate <=> Ethylene. Reaction R07214. No gene is listed for this step.

Neurosporaxanthin biosynthesis, fungi, lycopene => neurosporaxanthin (module M01042, partly present):
1) Lycopene <=> 3,4-Dehydrolycopene. Lycopene + Reduced acceptor + Oxygen <=> 3,4-Dehydrolycopene + Acceptor + H2O (R07518, EC 1.3.99.30). Catalysed by phytoene desaturase (3,4-didehydrolycopene-forming): I303_105674.
2) 3,4-Dehydrolycopene <=> Torulene (R10508, EC 5.5.1.19). Catalysed by 15-cis-phytoene synthase / lycopene beta-cyclase: I303_103490.
3) Torulene <=> 4'-Apo-beta,psi-caroten-4'-al. Reaction R09782. No gene is listed for this step.
4) 4'-Apo-beta,psi-caroten-4'-al <=> Neurosporaxanthin. Reaction R09783. No gene is listed for this step.

Further reactions:
  Cycloartenol <=> 24-Methylidenecycloartanol. Cycloartenol + S-Adenosyl-L-methionine <=> 24-Methylidenecycloartanol + S-Adenosyl-L-homocysteine (R07481, EC 2.1.1.41). Catalysed by sterol 24-C-methyltransferase: I303_103707.
  Obtusifoliol <=> 4alpha-Methyl-5alpha-ergosta-8,14,24(28)-trien-3beta-ol. Obtusifoliol + 3 [Reduced NADPH---hemoprotein reductase] + 3 Oxygen <=> 4alpha-Methyl-5alpha-ergosta-8,14,24(28)-trien-3beta-ol + Formate + 3 [Oxidized NADPH---hemoprotein reductase] + 4 H2O (R05731, EC 1.14.14.154). Catalysed by sterol 14alpha-demethylase: I303_104245.
  4alpha-Methyl-5alpha-ergosta-8,14,24(28)-trien-3beta-ol <=> 4alpha-Methylfecosterol. 4alpha-Methyl-5alpha-ergosta-8,14,24(28)-trien-3beta-ol + NADPH + H+ <=> 4alpha-Methylfecosterol + NADP+ (R07483, EC 1.3.1.70). Catalysed by Delta14-sterol reductase: I303_104268.
  Delta7-Avenasterol <=> 5-Dehydroavenasterol. Delta7-Avenasterol + 2 Ferrocytochrome b5 + Oxygen + 2 H+ <=> 5-Dehydroavenasterol + 2 Ferricytochrome b5 + 2 H2O (R07486, EC 1.14.19.20). Catalysed by Delta7-sterol 5-desaturase: I303_100097.
  Norsolorinic acid <=> (1'S)-Averantin. (1'S)-Averantin + NADP+ <=> Norsolorinic acid + NADPH + H+ (R10309, EC 1.1.1.349). Catalysed by norsolorinic acid ketoreductase: I303_100356 (28964055), I303_101207 (28964912), I303_101887 (28965675), I303_101876 (28965686), I303_105919 (28969641), I303_107277 (28970379).
  OPC8-CoA <=> trans-2-Enoyl-OPC8-CoA. OPC8-CoA + FAD <=> trans-2-Enoyl-OPC8-CoA + FADH2 (R07888, EC 1.3.3.6). Catalysed by acyl-CoA oxidase: I303_106292 (28970011).
  3-Oxo-OPC8-CoA <=> OPC6-CoA. OPC6-CoA + Acetyl-CoA <=> CoA + 3-Oxo-OPC8-CoA (R07891, EC 2.3.1.16). Catalysed by acetyl-CoA acyltransferase 1: I303_100145.
  OPC6-CoA <=> trans-2-Enoyl-OPC6-CoA. OPC6-CoA + FAD <=> trans-2-Enoyl-OPC6-CoA + FADH2 (R07892, EC 1.3.3.6). Catalysed by acyl-CoA oxidase: I303_106292.
  3-Oxo-OPC6-CoA <=> OPC4-CoA. OPC4-CoA + Acetyl-CoA <=> CoA + 3-Oxo-OPC6-CoA (R07895, EC 2.3.1.16). Catalysed by acetyl-CoA acyltransferase 1: I303_100145.
  OPC4-CoA <=> trans-2-Enoyl-OPC4-CoA. OPC4-CoA + FAD <=> trans-2-Enoyl-OPC4-CoA + FADH2 (R07896, EC 1.3.3.6). Catalysed by acyl-CoA oxidase: I303_106292.
  3-Oxo-OPC4-CoA <=> (+)-7-Isojasmonic acid CoA. (+)-7-Isojasmonic acid CoA + Acetyl-CoA <=> CoA + 3-Oxo-OPC4-CoA (R07899, EC 2.3.1.16). Catalysed by acetyl-CoA acyltransferase 1: I303_100145.
  4-Hydroxybenzoate + all-trans-Polyprenyl diphosphate <=> 4-Hydroxy-3-polyprenylbenzoate. all-trans-Polyprenyl diphosphate + 4-Hydroxybenzoate <=> 4-Hydroxy-3-polyprenylbenzoate + Diphosphate (R05000, EC 2.5.1.39). Catalysed by 4-hydroxybenzoate polyprenyltransferase: I303_102683 (28966399).
  2-Methoxy-6-all-trans-polyprenyl-1,4-benzoquinol <=> 5-Methoxy-2-methyl-3-(all-trans-polyprenyl)benzene-1,4-diol. S-Adenosyl-L-methionine + 2-Methoxy-6-all-trans-polyprenyl-1,4-benzoquinol <=> S-Adenosyl-L-homocysteine + 5-Methoxy-2-methyl-3-(all-trans-polyprenyl)benzene-1,4-diol (R09737, EC 2.1.1.201). Catalysed by 2-methoxy-6-polyprenyl-1,4-benzoquinol methylase: I303_104303 (28968422).
  D-Fructose 6-phosphate <=> D-Mannose 6-phosphate. D-Mannose 6-phosphate <=> D-Fructose 6-phosphate (R00772, EC 5.3.1.8). Catalysed by mannose-6-phosphate isomerase: I303_102140 (28965418), I303_107557 (28971266).
  D-Mannose 6-phosphate <=> D-Mannose 1-phosphate (R01818, EC 5.4.2.8). Catalysed by phosphomannomutase: I303_100910 (28964613).
  D-Mannose 1-phosphate <=> GDP-mannose. GTP + D-Mannose 1-phosphate <=> Diphosphate + GDP-mannose (R00885, EC 2.7.7.13). Catalysed by mannose-1-phosphate guanylyltransferase: I303_105973 (28969692), I303_107853 (28971556).
  L-Tryptophan <=> Tryptamine. L-Tryptophan <=> Tryptamine + CO2 (R00685, EC 4.1.1.105, 4.1.1.28). Catalysed by aromatic-L-amino-acid/L-tryptophan decarboxylase: I303_101971 (28965592).
  Amylose <=> Starch (R02110, EC 2.4.1.18). Catalysed by 1,4-alpha-glucan branching enzyme: I303_104718 (28968001).
  Lycopene <=> gamma-Carotene (R05341, EC 5.5.1.19). Catalysed by 15-cis-phytoene synthase / lycopene beta-cyclase: I303_103490.
  gamma-Carotene <=> beta-Carotene (R03824, EC 5.5.1.19). Catalysed by 15-cis-phytoene synthase / lycopene beta-cyclase: I303_103490.
  O-Acetyl-L-serine + Hydrogen sulfide <=> L-Cysteine. O-Acetyl-L-serine + Hydrogen sulfide <=> L-Cysteine + Acetate (R00897, EC 2.5.1.47). Catalysed by cysteine synthase: I303_102744 (28966458), I303_108637 (28970737).
  L-Histidine => Hercynine. L-Histidine + 3 S-Adenosyl-L-methionine + H+ <=> Hercynine + 3 S-Adenosyl-L-homocysteine (R01169, EC 2.1.1.44). Catalysed by L-histidine Nalpha-methyltransferase / hercynylcysteine S-oxide synthase: I303_102128 (28965429).
  trans,trans-Farnesyl diphosphate <=> ditrans,polycis-Polyprenyl diphosphate. trans,trans-Farnesyl diphosphate + n Isopentenyl diphosphate <=> ditrans,polycis-Polyprenyl diphosphate + n Diphosphate (R05556, EC 2.5.1.87). Catalysed by ditrans,polycis-polyprenyl diphosphate synthase: I303_105118 (28969136).
  trans,trans-Farnesyl diphosphate <=> all-trans-Hexaprenyl diphosphate. trans,trans-Farnesyl diphosphate + 3 Isopentenyl diphosphate <=> all-trans-Hexaprenyl diphosphate + 3 Diphosphate (R09245, EC 2.5.1.83). Catalysed by hexaprenyl diphosphate synthase: I303_108533 (28970842).
  trans,trans-Farnesyl diphosphate <=> S-Farnesyl protein. trans,trans-Farnesyl diphosphate + Protein-cysteine <=> S-Farnesyl protein + Diphosphate (R09844, EC 2.5.1.58). Catalysed by protein farnesyltransferase subunit beta: I303_106664 (28972392); protein farnesyltransferase/geranylgeranyltransferase type-1 subunit alpha: I303_105943 (28969665).
  S-Farnesyl protein <=> Protein C-terminal S-farnesyl-L-cysteine. S-Farnesyl protein + H2O <=> Protein C-terminal S-farnesyl-L-cysteine + Peptide (R09845, EC 3.4.24.84). Catalysed by STE24 endopeptidase: I303_101600 (28965965); intramembrane prenyl-peptidase: I303_100524 (28964224).
  Protein C-terminal S-farnesyl-L-cysteine <=> Protein C-terminal S-farnesyl-L-cysteine methyl ester. S-Adenosyl-L-methionine + Protein C-terminal S-farnesyl-L-cysteine <=> S-Adenosyl-L-homocysteine + Protein C-terminal S-farnesyl-L-cysteine methyl ester (R04496, EC 2.1.1.100). Catalysed by protein-S-isoprenylcysteine O-methyltransferase: I303_102800 (28966514).
  Farnesylcysteine <=> 2-trans,6-trans-Farnesal. Farnesylcysteine + Oxygen + H2O <=> 2-trans,6-trans-Farnesal + L-Cysteine + Hydrogen peroxide (R09562, EC 1.8.3.5, 1.8.3.6). Catalysed by prenylcysteine oxidase / farnesylcysteine lyase: I303_100570 (28964270).
  Lanosterol <=> 4,4-Dimethyl-5alpha-cholesta-8,14,24-trien-3beta-ol. Lanosterol + 6 Reduced ferredoxin + 6 H+ + 3 Oxygen <=> 4,4-Dimethyl-5alpha-cholesta-8,14,24-trien-3beta-ol + Formate + 6 Oxidized ferredoxin + 4 H2O (R12323, EC 1.14.15.36). Catalysed by sterol 14alpha-demethylase: I303_104245.
  Acetyl-CoA + Oxaloacetate <=> Citrate. ATP + Citrate + CoA <=> ADP + Orthophosphate + Acetyl-CoA + Oxaloacetate (R00352, EC 2.3.3.8). Catalysed by ATP citrate (pro-S)-lyase: I303_102035 (28965525).
  Acetyl-CoA <=> Malonyl-CoA. ATP + Acetyl-CoA + HCO3- <=> ADP + Orthophosphate + Malonyl-CoA (R00742, EC 6.4.1.2). Catalysed by acetyl-CoA carboxylase / biotin carboxylase 1: I303_106469 (28971972).
  Acetaldehyde <=> Acetate. Acetaldehyde + NAD+ + H2O <=> Acetate + NADH + H+ (R00710, EC 1.2.1.3). Catalysed by aldehyde dehydrogenase (NAD+): I303_104944 (28969309), I303_107600 (28971310), I303_106490 (28971951), I303_106816 (28972240); aldehyde dehydrogenase family 7 member A1: I303_108018 (28971708).
  Acetate <=> Acetyl-CoA. ATP + Acetate + CoA <=> AMP + Diphosphate + Acetyl-CoA (R00235, EC 6.2.1.1). Catalysed by acetyl-CoA synthetase: I303_108058 (28971748).
  Propanoyl-CoA + Acetyl-CoA <=> 2-Methylacetoacetyl-CoA. Propanoyl-CoA + Acetyl-CoA <=> CoA + 2-Methylacetoacetyl-CoA (R00927, EC 2.3.1.16). Catalysed by acetyl-CoA acyltransferase 2: I303_100090; acetyl-CoA acyltransferase 1: I303_100145.
  cis-beta-D-Glucosyl-2-hydroxycinnamate <=> cis-2-Hydroxycinnamate. cis-beta-D-Glucosyl-2-hydroxycinnamate + H2O <=> cis-2-Hydroxycinnamate + D-Glucose (R04998, EC 3.2.1.21). Catalysed by beta-glucosidase: I303_101446 (28965154), I303_108680 (28970694); beta-glucosidase: I303_101224 (28964929), I303_102602 (28966315), I303_103217 (28966940), I303_105689 (28969410), I303_105733 (28969454), I303_106009 (28969728), I303_106281 (28969999), I303_108675 (28970699).
  4-Hydroxybenzoate + all-trans-Nonaprenyl diphosphate <=> 3-Nonaprenyl-4-hydroxybenzoate. all-trans-Nonaprenyl diphosphate + 4-Hydroxybenzoate <=> Diphosphate + 3-Nonaprenyl-4-hydroxybenzoate (R07273, EC 2.5.1.39). Catalysed by 4-hydroxybenzoate polyprenyltransferase: I303_102683.
  3-Cyano-L-alanine <=> L-Aspartate. 3-Cyano-L-alanine + 2 H2O <=> L-Aspartate + Ammonia (R00486, EC 3.5.5.4). Catalysed by beta-cyano-L-alanine hydratase/nitrilase: I303_106603 (28971838).
  L-Aspartate <=> Oxaloacetate. L-Aspartate + 2-Oxoglutarate <=> Oxaloacetate + L-Glutamate (R00355, EC 2.6.1.1). Catalysed by aspartate aminotransferase, cytoplasmic: I303_108100; aspartate aminotransferase, mitochondrial: I303_107624, I303_107633.
  Oxaloacetate <=> Phosphoenolpyruvate. ATP + Oxaloacetate <=> ADP + Phosphoenolpyruvate + CO2 (R00341, EC 4.1.1.49). Catalysed by phosphoenolpyruvate carboxykinase (ATP): I303_107211 (28970311).
  Pyruvate <=> Phosphoenolpyruvate. ATP + Pyruvate <=> ADP + Phosphoenolpyruvate (R00200, EC 2.7.1.40). Catalysed by pyruvate kinase: I303_107923 (28971618).
  Pyruvate <=> Acetyl-CoA. Pyruvate + CoA + NAD+ <=> Acetyl-CoA + CO2 + NADH + H+ (R00209, EC 1.2.1.104). Catalysed by pyruvate dehydrogenase E1 component subunit alpha: I303_101475 (28966091); pyruvate dehydrogenase E1 component subunit beta: I303_108663 (28970711); dihydrolipoyl dehydrogenase: I303_101753; pyruvate dehydrogenase E2 component (dihydrolipoyllysine-residue acetyltransferase): I303_104891 (28969362).
  3,4-Dihydroxy-L-phenylalanine <=> Dopamine. 3,4-Dihydroxy-L-phenylalanine <=> Dopamine + CO2 (R02080, EC 4.1.1.28). Catalysed by aromatic-L-amino-acid/L-tryptophan decarboxylase: I303_101971.
  Dopamine <=> 3,4-Dihydroxyphenylacetaldehyde. Dopamine + H2O + Oxygen <=> 3,4-Dihydroxyphenylacetaldehyde + Ammonia + Hydrogen peroxide (R04300, EC 1.4.3.21). Catalysed by primary-amine oxidase: I303_101964 (28965599), I303_104946 (28969307), I303_106135 (28969852), I303_106372 (28972070).
  L-Tyrosine <=> 3-(4-Hydroxyphenyl)pyruvate. L-Tyrosine + 2-Oxoglutarate <=> 3-(4-Hydroxyphenyl)pyruvate + L-Glutamate (R00734, EC 2.6.1.1, 2.6.1.5, 2.6.1.57, 2.6.1.9). Catalysed by tyrosine aminotransferase: I303_106785; histidinol-phosphate aminotransferase: I303_103694; aromatic amino acid aminotransferase I / 2-aminoadipate transaminase: I303_103647, I303_107514, I303_108013; aspartate aminotransferase, cytoplasmic: I303_108100; aspartate aminotransferase, mitochondrial: I303_107624, I303_107633.
  L-Tyrosine <=> Tyramine. L-Tyrosine <=> Tyramine + CO2 (R00736, EC 4.1.1.28). Catalysed by aromatic-L-amino-acid/L-tryptophan decarboxylase: I303_101971.
  Geranylgeranyl diphosphate <=> all-trans-Hexaprenyl diphosphate. Geranylgeranyl diphosphate + 2 Isopentenyl diphosphate <=> all-trans-Hexaprenyl diphosphate + 2 Diphosphate (R09246, EC 2.5.1.82). Catalysed by hexaprenyl diphosphate synthase: I303_108533.
  Dimethylallyl diphosphate <=> tRNA containing 6-isopentenyladenosine. Dimethylallyl diphosphate + tRNA adenine <=> Diphosphate + tRNA containing 6-isopentenyladenosine (R01122, EC 2.5.1.75). Catalysed by tRNA dimethylallyltransferase: I303_104703 (28968016).
  Menaquinone <=> Menaquinol. Menaquinone + H+ + NADH <=> Menaquinol + NAD+ (R02964, EC 1.6.5.2). Catalysed by NAD(P)H dehydrogenase (quinone): I303_103464 (28967186), I303_103465 (28967187).
  Phylloquinol <=> Phylloquinone. Phylloquinone + NADH + H+ <=> Phylloquinol + NAD+ (R03816, EC 1.6.5.2). Catalysed by NAD(P)H dehydrogenase (quinone): I303_103464, I303_103465.
  L-Glutamate <=> 2-Oxoglutarate. 2 L-Glutamate + NAD+ <=> L-Glutamine + 2-Oxoglutarate + NADH + H+ (R00093, EC 1.4.1.14). Catalysed by glutamate synthase (NADH): I303_102211 (28965347).
  2-Oxoglutarate <=> (R)-2-Hydroxybutane-1,2,4-tricarboxylate. Acetyl-CoA + H2O + 2-Oxoglutarate <=> (R)-2-Hydroxybutane-1,2,4-tricarboxylate + CoA (R00271, EC 2.3.3.14). Catalysed by homocitrate synthase: I303_101772 (28965791).
  (R)-2-Hydroxybutane-1,2,4-tricarboxylate <=> (Z)-But-1-ene-1,2,4-tricarboxylate. (R)-2-Hydroxybutane-1,2,4-tricarboxylate <=> (Z)-But-1-ene-1,2,4-tricarboxylate + H2O (R03444, EC 4.2.1.-). Catalysed by homoaconitase: I303_107615 (28971325).
  2-Oxoglutarate <=> Succinyl-CoA. 2-Oxoglutarate + CoA + NAD+ <=> Succinyl-CoA + CO2 + NADH + H+ (R08549, EC 1.2.1.105). Catalysed by 2-oxoglutarate dehydrogenase E1 component: I303_103814 (28967532); dihydrolipoyl dehydrogenase: I303_101753; 2-oxoglutarate dehydrogenase E2 component (dihydrolipoamide succinyltransferase): I303_103919 (28967636).
  L-Glutamate <=> L-Glutamyl 5-phosphate. ATP + L-Glutamate <=> ADP + L-Glutamyl 5-phosphate (R00239, EC 2.7.2.11). Catalysed by glutamate 5-kinase: I303_100913 (28964616).
  L-Glutamate <=> N-Acetyl-L-glutamate. Acetyl-CoA + L-Glutamate <=> CoA + N-Acetyl-L-glutamate (R00259, EC 2.3.1.1). Catalysed by amino-acid N-acetyltransferase: I303_101056 (28964758); glutamate N-acetyltransferase / amino-acid N-acetyltransferase: I303_105105 (28969149).
  N-Acetyl-L-glutamate <=> N-Acetyl-L-glutamate 5-phosphate. ATP + N-Acetyl-L-glutamate <=> ADP + N-Acetyl-L-glutamate 5-phosphate (R02649, EC 2.7.2.8). Catalysed by N-acetyl-gamma-glutamyl-phosphate reductase / acetylglutamate kinase: I303_106640 (28972416).
  Uroporphyrinogen I <=> Coproporphyrinogen I. Uroporphyrinogen I <=> Coproporphyrinogen I + 4 CO2 (R04972, EC 4.1.1.37). Catalysed by uroporphyrinogen decarboxylase: I303_104025.
  Coproporphyrinogen III <=> Coproporphyrin III. Coproporphyrinogen III + 3 Oxygen <=> Coproporphyrin III + 3 Hydrogen peroxide (R04178, EC 1.3.3.15). Catalysed by protoporphyrinogen/coproporphyrinogen III oxidase: I303_107432.
  Heme O <=> Heme A. Heme O + H2O + 2 Acceptor <=> Heme A + 2 Reduced acceptor (R07412, EC 1.17.99.9). Catalysed by heme a synthase: I303_107914 (28971613).
  Heme <=> Biliverdin. Heme + 6 Reduced ferredoxin + 3 Oxygen + 6 H+ <=> Biliverdin + Fe2+ + CO + 6 Oxidized ferredoxin + 3 H2O (R11579, EC 1.14.15.20). Catalysed by heme oxygenase (biliverdin-producing, ferredoxin): I303_106457 (28971984).
  3-Phospho-D-glycerate <=> 3-Phospho-D-glyceroyl phosphate. ATP + 3-Phospho-D-glycerate <=> ADP + 3-Phospho-D-glyceroyl phosphate (R01512, EC 2.7.2.3). Catalysed by phosphoglycerate kinase: I303_106027 (28969746).
  3-Phospho-D-glycerate <=> 3-Phosphonooxypyruvate. 3-Phospho-D-glycerate + NAD+ <=> 3-Phosphonooxypyruvate + NADH + H+ (R01513, EC 1.1.1.95). Catalysed by D-3-phosphoglycerate dehydrogenase / 2-oxoglutarate reductase: I303_107752 (28971456).
  L-Serine <=> Pyruvate. L-Serine <=> Pyruvate + Ammonia (R00220, EC 4.3.1.17, 4.3.1.19). Catalysed by threonine dehydratase: I303_100776 (28964477), I303_104949 (28969304); L-serine/L-threonine ammonia-lyase: I303_101512 (28966055), I303_106984 (28970084), I303_107015 (28970115).
  O-Phospho-L-serine <=> 3-Phosphonooxypyruvate. O-Phospho-L-serine + 2-Oxoglutarate <=> 3-Phosphonooxypyruvate + L-Glutamate (R04173, EC 2.6.1.52). Catalysed by phosphoserine aminotransferase: I303_102973 (28966691).
  L-Serine <=> L-Cysteine. L-Serine + Hydrogen sulfide <=> L-Cysteine + H2O (R00891, EC 4.2.1.22). Catalysed by cystathionine beta-synthase: I303_107717 (28971421).
  L-Serine <=> L-Cystathionine. L-Serine + L-Homocysteine <=> L-Cystathionine + H2O (R01290, EC 4.2.1.22). Catalysed by cystathionine beta-synthase: I303_107717.
  L-Cystathionine <=> L-Cysteine. L-Cystathionine + H2O <=> L-Cysteine + Ammonia + 2-Oxobutanoate (R01001, EC 4.4.1.1). Catalysed by cystathionine gamma-lyase: I303_105446 (28968812).
  2-Oxo-5-methylthiopentanoic acid <=> Homomethionine. 2-Oxo-5-methylthiopentanoic acid + L-Amino acid <=> Homomethionine + 2-Oxo acid (R08622, EC 2.6.1.-). Catalysed by branched-chain amino acid aminotransferase: I303_100015, I303_105525.
  L-Homocysteine <=> L-Methionine. 5-Methyltetrahydropteroyltri-L-glutamate + L-Homocysteine <=> Tetrahydropteroyltri-L-glutamate + L-Methionine (R04405, EC 2.1.1.14). Catalysed by 5-methyltetrahydropteroyltriglutamate--homocysteine methyltransferase: I303_100550 (28964250).
  L-Homocysteine <=> L-Methionine. S-Methyl-L-methionine + L-Homocysteine <=> 2 L-Methionine (R11063, EC 2.1.1.10). Catalysed by homocysteine S-methyltransferase: I303_102189 (28965370).
  2-Phospho-D-glycerate <=> Phosphoenolpyruvate. 2-Phospho-D-glycerate <=> Phosphoenolpyruvate + H2O (R00658, EC 4.2.1.11). Catalysed by enolase 1/2/3: I303_103232 (28966954).
  2-Phospho-D-glycerate <=> 3-Phospho-D-glycerate (R01518, EC 5.4.2.12). Catalysed by 2,3-bisphosphoglycerate-independent phosphoglycerate mutase: I303_100639 (28964341).
  Ammonia <=> L-Glutamine. L-Glutamine + H2O <=> L-Glutamate + Ammonia (R00256, EC 6.3.5.5). Catalysed by carbamoyl-phosphate synthase large subunit: I303_101355; carbamoyl-phosphate synthase small subunit: I303_101789; carbamoyl-phosphate synthase / aspartate carbamoyltransferase: I303_105745.
  L-Proline <=> (S)-1-Pyrroline-5-carboxylate. L-Proline + NAD+ <=> (S)-1-Pyrroline-5-carboxylate + NADH + H+ (R01248, EC 1.5.1.2). Catalysed by pyrroline-5-carboxylate reductase: I303_106559 (28971883).
  L-Proline <=> (S)-1-Pyrroline-5-carboxylate. L-Proline + NADP+ <=> (S)-1-Pyrroline-5-carboxylate + NADPH + H+ (R01251, EC 1.5.1.2). Catalysed by pyrroline-5-carboxylate reductase: I303_106559.
  L-Proline <=> (S)-1-Pyrroline-5-carboxylate. L-Proline + Quinone <=> (S)-1-Pyrroline-5-carboxylate + Hydroquinone (R01253, EC 1.5.5.2). Catalysed by proline dehydrogenase: I303_105762 (28969483).
  ATP + Glycerol <=> ADP + sn-Glycerol 3-phosphate (R00847, EC 2.7.1.30). Catalysed by glycerol kinase: I303_105182 (28969070).
  ATP + Glycerone <=> ADP + Glycerone phosphate (R01011, EC 2.7.1.29). Catalysed by triose/dihydroxyacetone kinase / FAD-AMP lyase (cyclizing): I303_100967 (28964670), I303_106969 (28970069), I303_107829 (28971532).
  ADP <=> ATP. ATP + H2O <=> ADP + Orthophosphate (R00086, EC 3.6.1.5). Catalysed by Golgi apyrase: I303_106523 (28971918).
  Links 1-Acylglycerol and Glycerol. 1-Acylglycerol + H2O <=> Glycerol + Fatty acid (R01351, EC 3.1.1.23). Catalysed by acylglycerol lipase: I303_103654 (28967374), I303_104597 (28968124).
  Links D-Glyceraldehyde and D-Glycerate. D-Glyceraldehyde + NAD+ + H2O <=> D-Glycerate + NADH + H+ (R01752, EC 1.2.1.3). Catalysed by aldehyde dehydrogenase (NAD+): I303_104944, I303_107600, I303_106490, I303_106816; aldehyde dehydrogenase family 7 member A1: I303_108018.
  Links Glycerol and Glycerone. Glycerol + NADP+ <=> Glycerone + NADPH + H+ (R01039, EC 1.1.1.156). Catalysed by glycerol 2-dehydrogenase (NADP+): I303_103294 (28967016), I303_105292 (28968959).
  Links Triacylglycerol and 1,2-Diacyl-sn-glycerol. Triacylglycerol + H2O <=> 1,2-Diacyl-sn-glycerol + Fatty acid (R02250, EC 3.1.1.3). Catalysed by triacylglycerol lipase: I303_102715 (28966428), I303_108548 (28970827); lipase ATG15: I303_102791 (28966505).
  1,2-Diacyl-sn-glycerol <=> Phosphatidate. Phosphatidate + H2O <=> 1,2-Diacyl-sn-glycerol + Orthophosphate (R02239, EC 3.1.3.4). Catalysed by phosphatidate phosphatase LPIN: I303_107929 (28971623); diacylglycerol diphosphate phosphatase / phosphatidate phosphatase: I303_107765 (28971469), I303_106870 (28972189).
  CDP-diacylglycerol <=> Phosphatidylserine. CDP-diacylglycerol + L-Serine <=> CMP + Phosphatidylserine (R01800, EC 2.7.8.8). Catalysed by CDP-diacylglycerol---serine O-phosphatidyltransferase: I303_102951 (28966669).
  Phosphatidylserine <=> Phosphatidylethanolamine. Phosphatidylserine <=> Phosphatidylethanolamine + CO2 (R02055, EC 4.1.1.65). Catalysed by phosphatidylserine decarboxylase: I303_102194 (28965365), I303_101615 (28965949), I303_105989 (28969708), I303_108070 (28971760).
  Phosphatidylethanolamine <=> Phosphatidate. Phosphatidylethanolamine + H2O <=> Ethanolamine + Phosphatidate (R02051, EC 3.1.4.4). Catalysed by phospholipase D1/2: I303_104937 (28969316), I303_108307 (28971065).
  Phosphatidate <=> CDP-diacylglycerol. CTP + Phosphatidate <=> Diphosphate + CDP-diacylglycerol (R01799, EC 2.7.7.41). Catalysed by phosphatidate cytidylyltransferase: I303_101976 (28965586).
  Phosphatidylcholine <=> Phosphatidate. Phosphatidylcholine + H2O <=> Phosphatidate + Choline (R01310, EC 3.1.4.4). Catalysed by phospholipase D1/2: I303_104937, I303_108307.
  Phosphatidate <=> 1-Acyl-sn-glycerol 3-phosphate. Phosphatidate + CoA <=> 1-Acyl-sn-glycerol 3-phosphate + Acyl-CoA (R02241, EC 2.3.1.51). Catalysed by lysophosphatidate acyltransferase: I303_100470 (28964169); lysophospholipid acyltransferase: I303_104656 (28968063).
  Links 1,2-Diacyl-sn-glycerol and Triacylglycerol. Phospholipid + 1,2-Diacyl-sn-glycerol <=> Lysophospholipid + Triacylglycerol (R05333, EC 2.3.1.158). Catalysed by phospholipid:diacylglycerol acyltransferase: I303_104527 (28968195).
  1,2-Diacyl-sn-glycerol <=> Phosphatidate. CTP + 1,2-Diacyl-sn-glycerol <=> CDP + Phosphatidate (R09944, EC 2.7.1.174). Catalysed by diacylglycerol kinase (CTP): I303_108106 (28971796).
  Phosphatidylethanolamine <=> Phosphatidyl-N-methylethanolamine. S-Adenosyl-L-methionine + Phosphatidylethanolamine <=> S-Adenosyl-L-homocysteine + Phosphatidyl-N-methylethanolamine (R02056, EC 2.1.1.17). Catalysed by phosphatidylethanolamine/phosphatidyl-N-methylethanolamine N-methyltransferase: I303_104896 (28969357); phosphatidylethanolamine N-methyltransferase: I303_107475 (28970579).
  Phosphatidyl-N-methylethanolamine <=> Phosphatidyl-N-dimethylethanolamine. S-Adenosyl-L-methionine + Phosphatidyl-N-methylethanolamine <=> S-Adenosyl-L-homocysteine + Phosphatidyl-N-dimethylethanolamine (R03424, EC 2.1.1.71). Catalysed by phosphatidylethanolamine/phosphatidyl-N-methylethanolamine N-methyltransferase: I303_104896.
  Phosphatidyl-N-dimethylethanolamine <=> Phosphatidylcholine. S-Adenosyl-L-methionine + Phosphatidyl-N-dimethylethanolamine <=> S-Adenosyl-L-homocysteine + Phosphatidylcholine (R01320, EC 2.1.1.71). Catalysed by phosphatidylethanolamine/phosphatidyl-N-methylethanolamine N-methyltransferase: I303_104896.
  Phosphatidylethanolamine <=> 1,2-Diacyl-sn-glycerol. CDP-ethanolamine + 1,2-Diacyl-sn-glycerol <=> CMP + Phosphatidylethanolamine (R02057, EC 2.7.8.1). Catalysed by ethanolaminephosphotransferase: I303_101504 (28966062).
  ADP <=> ATP. ATP + NDP <=> ADP + Nucleoside triphosphate (R00331, EC 2.7.4.6). Catalysed by nucleoside-diphosphate kinase: I303_101863 (28965700), I303_108359 (28971012).
  L-Ornithine <=> L-Glutamate 5-semialdehyde. L-Ornithine + 2-Oxoglutarate <=> L-Glutamate 5-semialdehyde + L-Glutamate (R00667, EC 2.6.1.13). Catalysed by ornithine--oxo-acid transaminase: I303_104574 (28968148).
  L-Glutamate 5-semialdehyde <=> L-Glutamyl 5-phosphate. L-Glutamate 5-semialdehyde + Orthophosphate + NADP+ <=> L-Glutamyl 5-phosphate + NADPH + H+ (R03313, EC 1.2.1.41). Catalysed by glutamate-5-semialdehyde dehydrogenase: I303_101989 (28965573).
  N-Acetyl-L-glutamate 5-semialdehyde <=> N-Acetyl-L-glutamate 5-phosphate. N-Acetyl-L-glutamate 5-semialdehyde + Orthophosphate + NADP+ <=> N-Acetyl-L-glutamate 5-phosphate + NADPH + H+ (R03443, EC 1.2.1.38). Catalysed by N-acetyl-gamma-glutamyl-phosphate reductase / acetylglutamate kinase: I303_106640.
  L-Ornithine <=> Putrescine. L-Ornithine <=> Putrescine + CO2 (R00670, EC 4.1.1.17). Catalysed by ornithine decarboxylase: I303_101122 (28964826).
  N-Methylputrescine <=> 1-Methylpyrrolinium. N-Methylputrescine + Oxygen + H+ <=> 1-Methylpyrrolinium + Hydrogen peroxide + Ammonia (R04027, EC 1.4.3.21). Catalysed by primary-amine oxidase: I303_101964, I303_104946, I303_106135, I303_106372.
  S-Adenosylmethioninamine + Putrescine <=> Spermidine. S-Adenosylmethioninamine + Putrescine <=> 5'-Methylthioadenosine + Spermidine (R01920, EC 2.5.1.16). Catalysed by spermidine synthase / saccharopine dehydrogenase (NADP+, L-glutamate-forming): I303_106138 (28969855).
  sn-Glycerol 3-phosphate <=> Glycerone phosphate. sn-Glycerol 3-phosphate + NAD+ <=> Glycerone phosphate + NADH + H+ (R00842, EC 1.1.1.8). Catalysed by glycerol-3-phosphate dehydrogenase (NAD+): I303_101245 (28964951), I303_104283 (28968439).
  sn-Glycerol 3-phosphate <=> Glycerone phosphate. sn-Glycerol 3-phosphate + FAD <=> Glycerone phosphate + FADH2 (R00848, EC 1.1.5.3). Catalysed by glycerol-3-phosphate dehydrogenase: I303_100961 (28964664).
  sn-Glycerol 3-phosphate <=> 1-Acyl-sn-glycerol 3-phosphate. sn-Glycerol 3-phosphate + Acyl-CoA <=> 1-Acyl-sn-glycerol 3-phosphate + CoA (R00851, EC 2.3.1.15). Catalysed by glycerol-3-phosphate O-acyltransferase / dihydroxyacetone phosphate acyltransferase: I303_101192 (28964897), I303_107103 (28970204).
  D-Ribulose 5-phosphate <=> D-Xylulose 5-phosphate (R01529, EC 5.1.3.1). Catalysed by ribulose-phosphate 3-epimerase: I303_107810 (28971512).
  4-Hydroxy-3-polyprenylbenzoate <=> 3,4-Dihydroxy-5-polyprenylbenzoate. 4-Hydroxy-3-polyprenylbenzoate + 2 Reduced [2Fe-2S] ferredoxin + Oxygen + 2 H+ <=> 3,4-Dihydroxy-5-polyprenylbenzoate + 2 Oxidized [2Fe-2S] ferredoxin + H2O (R08770, EC 1.14.15.45). Catalysed by 4-hydroxy-3-polyprenylbenzoate 5-hydroxylase / 2-methoxy-6-polyprenylphenol 4-hydroxylase: I303_107206 (28970306).
